28116.7 (emmamglass/PATHGENN): Nitrogen metabolism
Organism: Bacteroides ovatus
6 reactions and 15 genes.
The model file names no subsystems; reactions are grouped by the subsystem or pathway that their identifiers have in BiGG, VMH, KEGG or MetaCyc, so a group may be only a fragment of its pathway.
The model names genes by KEGG entries, such as boa:Bovatus_01192. These are probably homologs, not this organism's own genes.

1. ATP:carbamate phosphotransferase (rxn01016_c), EC 2.7.2.2
   Carbamate + ATP ⇌ ADP + Carbamoylphosphate  (cytosol)
   Genes: boa:Bovatus_01192 or boa:Bovatus_01191 or haxi:HAALTHF_04080n or boa:Bovatus_03980

2. ammonia:ferricytochrome-c oxidoreductase (rxn03978_c), EC 1.7.2.2
   6 Cytochrome c3+ + 2 H2O + NH3 ⇌ Nitrite + 6 Cytochrome c2+ + 7 H+  (cytosol)
   Genes: boa:Bovatus_01454 or patr:EV46_09010 or dak:DaAHT2_0048 or boa:Bovatus_01455

3. ethylnitronate:oxygen 2-oxidoreductase (nitrite-forming) (rxn14250_c), EC 1.13.12.16
   Ethylnitronate + FMNH2 + O2 + H+ ⇌ FMN + H2O + Acetaldehyde + Nitrite  (cytosol)
   Genes: bao:BAMF_2926 or boa:Bovatus_02593

4. ammonium-hydroxide:NADP+ oxidoreductase (rxn14028_c), EC 1.7.1.4
   3 NADH + 4 H+ + Nitrite → NH4OH + H2O + 3 NAD  (cytosol)
   Genes: dal:Dalk_2354

5. Hydroxylamine Reductase (Nadh) (rxn27936_c), EC 1.7.1.10, 1.7.99.1
   Hydroxylamine + NADH + 2 H+ → H2O + NAD + NH3  (cytosol)
   Genes: boa:Bovatus_00955 or mew:MSWAN_2151

6. reduced ferredoxin:dinitrogen oxidoreductase (ATP-hydrolysing) (rxn06874_c), EC 1.18.6.1
   N2 + 16 H2O + 16 ATP + 8 Reducedferredoxin ⇌ 16 ADP + 16 Phosphate + 2 NH3 + 6 H+ + 8 Oxidizedferredoxin + H2  (cytosol)
   Genes: cki:Calkr_1798 or chd:Calhy_2145

Genes: boa:Bovatus_01192, boa:Bovatus_01191, haxi:HAALTHF_04080n, boa:Bovatus_03980, boa:Bovatus_01454, patr:EV46_09010, dak:DaAHT2_0048, boa:Bovatus_01455, bao:BAMF_2926, boa:Bovatus_02593, dal:Dalk_2354, boa:Bovatus_00955, mew:MSWAN_2151, cki:Calkr_1798, chd:Calhy_2145